One subsystem of v4.1.2 (Halion1/dFBA-Y.lipo), a genome-scale metabolic model of Yarrowia lipolytica: 46 reactions and 30 genes.

1. CDP-diacylglycerol synthase, EC 2.7.7.41
   CTP + H+ + phosphatidate <=> diphosphate + CDP-diacylglycerol  (mitochondrial membrane)
   Genes: YALI0E14443g
   Note: Reaction included due to bidirectional BLAST with S. cerevisiae gene, collapsed lipid metabolism

2. cardiolipin synthase, EC 2.7.8.-
   CDP-diacylglycerol + phosphatidylglycerol => H+ + CMP + cardiolipin  (mitochondrial membrane)
   Genes: YALI0F23837g
   Note: Reaction included due to bidirectional BLAST with S. cerevisiae gene, collapsed lipid metabolism

3. CL phospholipase, EC 3.5.1.-
   H2O + cardiolipin => H+ + monolysocardiolipin + fatty acid  (mitochondrial membrane)
   Genes: YALI0D17842g
   Evidence: PMID 22345606
   Note: Reaction included due to bidirectional BLAST with S. cerevisiae gene, collapsed lipid metabolism

4. MLCL:PC acyltransferase, EC 2.3.1.23
   phosphatidylcholine + monolysocardiolipin <=> cardiolipin + 1-acylglycerophosphocholine  (mitochondrial membrane)
   Genes: YALI0C14036g
   Evidence: PMID 22345606
   Note: Reaction included due to bidirectional BLAST with S. cerevisiae gene, collapsed lipid metabolism

5. phosphatidylglycerolphosphate synthase, EC 2.7.8.5
   glycerol 3-phosphate + CDP-diacylglycerol => H+ + CMP + 3-(3-sn-phosphatidyl)-sn-glycerol 1-phosphate  (mitochondrial membrane)
   Genes: YALI0E14102g
   Note: Reaction included due to bidirectional BLAST with S. cerevisiae gene, collapsed lipid metabolism

6. PGP phosphatase, EC 3.1.3.27
   H2O + 3-(3-sn-phosphatidyl)-sn-glycerol 1-phosphate => phosphate + phosphatidylglycerol  (mitochondrial membrane)
   Genes: YALI0A14157g
   Evidence: PMID 22345606
   Note: Reaction included due to bidirectional BLAST with S. cerevisiae gene, collapsed lipid metabolism

7. PG phospholipase C, EC 3.1.4.-
   H2O + phosphatidylglycerol => H+ + glycerol 3-phosphate + diglyceride  (mitochondrial membrane)
   Genes: YALI0F08217g
   Evidence: PMID 22345606
   Note: Reaction included due to bidirectional BLAST with S. cerevisiae gene, collapsed lipid metabolism

8. choline/ethanolaminephosphotransferase, EC 2.7.8.1
   CDP-ethanolamine + diglyceride => H+ + CMP + phosphatidylethanolamine  (endoplasmic reticulum membrane)
   Genes: YALI0C10989g
   Note: Reaction included due to bidirectional BLAST with S. cerevisiae gene, collapsed lipid metabolism

9. phosphatidylethanolamine methyltransferase, EC 2.1.1.17
   S-adenosyl-L-methionine + phosphatidylethanolamine => H+ + S-adenosyl-L-homocysteine + phosphatidyl-N-methylethanolamine  (endoplasmic reticulum membrane)
   Genes: YALI0E06061g or YALI0E12441g
   Note: Reaction included due to bidirectional BLAST with S. cerevisiae gene, collapsed lipid metabolism

10. phospholipid methyltransferase, EC 2.1.1.71
   S-adenosyl-L-methionine + phosphatidyl-N-methylethanolamine => H+ + S-adenosyl-L-homocysteine + phosphatidyl-N,N-dimethylethanolamine  (endoplasmic reticulum membrane)
   Genes: YALI0E12441g
   Note: Reaction included due to bidirectional BLAST with S. cerevisiae gene, collapsed lipid metabolism

11. phospholipid methyltransferase, EC 2.1.1.71
   S-adenosyl-L-methionine + phosphatidyl-N,N-dimethylethanolamine => H+ + S-adenosyl-L-homocysteine + phosphatidylcholine  (endoplasmic reticulum membrane)
   Genes: YALI0E12441g
   Note: Reaction included due to bidirectional BLAST with S. cerevisiae gene, collapsed lipid metabolism

12. PC phospholipase B, EC 3.1.1.5
   H2O + phosphatidylcholine => H+ + 1-acylglycerophosphocholine + fatty acid  (endoplasmic reticulum membrane)
   Genes: YALI0B11044g
   Evidence: PMID 22345606
   Note: Reaction included due to bidirectional BLAST with S. cerevisiae gene, collapsed lipid metabolism

13. LPC phospholipase B, EC 3.1.1.5
   H2O + 1-acylglycerophosphocholine => H+ + sn-glycero-3-phosphocholine + fatty acid  (endoplasmic reticulum membrane)
   Genes: YALI0B11044g
   Evidence: PMID 22345606
   Note: Reaction included due to bidirectional BLAST with S. cerevisiae gene, collapsed lipid metabolism

14. cholinephosphotransferase, EC 2.7.8.2
   CDP-choline + diglyceride => H+ + CMP + phosphatidylcholine  (endoplasmic reticulum membrane)
   Genes: YALI0C10989g
   Note: Reaction included due to bidirectional BLAST with S. cerevisiae gene, collapsed lipid metabolism

15. ethanolamine kinase, EC 2.7.1.32, 2.7.1.82
   ATP + ethanolamine => ADP + H+ + O-phosphoethanolamine  (cytoplasm)
   Genes: YALI0E16907g
   Evidence: PMID 9506987
   KEGG R01468
   Note: Reaction included due to orthology with S. cerevisiae gene, added by getModelFromHomology

16. phosphoethanolamine cytidyltransferase, EC 2.7.7.14
   CTP + H+ + O-phosphoethanolamine => CDP-ethanolamine + diphosphate  (cytoplasm)
   Genes: YALI0C06303g
   KEGG R02038
   Note: Reaction included due to orthology with S. cerevisiae gene, added by getModelFromHomology

17. glycerol-3-phosphate dehydrogenase (NAD), EC 1.1.1.8
   dihydroxyacetone phosphate + H+ + NADH => glycerol 3-phosphate + NAD  (cytoplasm)
   Genes: YALI0B02948g
   Evidence: PMID 8196651
   KEGG R00842
   Note: Reaction included due to orthology and bidirectional BLAST with S. cerevisiae gene, added by getModelFromHomology

18. glycerol-3-phosphate/dihydroxyacetone phosphate acyltransferase, EC 2.3.1.42
   dihydroxyacetone phosphate + acyl-CoA => coenzyme A + acylglycerone phosphate  (endoplasmic reticulum membrane)
   Genes: YALI0C00209g
   Note: Reaction included due to bidirectional BLAST with S. cerevisiae gene, collapsed lipid metabolism

19. glycerol-3-phosphate/dihydroxyacetone phosphate acyltransferase, EC 2.3.1.42
   dihydroxyacetone phosphate + acyl-CoA => coenzyme A + acylglycerone phosphate  (lipid particle)
   Genes: YALI0C00209g
   Note: Reaction included due to bidirectional BLAST with S. cerevisiae gene, collapsed lipid metabolism

20. acyldihydroxyacetonephosphate reductase
   H+ + NADPH + acylglycerone phosphate <=> NADP(+) + 1-acyl-sn-glycerol 3-phosphate  (lipid particle)
   Note: Reaction curated by previous model reconstruction (iNL895, iYL619_PCP, etc.)

21. glycerol-3-phosphate/dihydroxyacetone phosphate acyltransferase, EC 2.3.1.15
   glycerol 3-phosphate + acyl-CoA => coenzyme A + 1-acyl-sn-glycerol 3-phosphate  (endoplasmic reticulum membrane)
   Genes: YALI0C00209g
   Note: Reaction included due to bidirectional BLAST with S. cerevisiae gene, collapsed lipid metabolism

22. glycerophosphodiester phosphodiesterase (glycerophosphocholine), EC 3.1.4.46
   H2O + sn-glycero-3-phosphocholine => choline + glycerol 3-phosphate + H+  (cytoplasm)
   Genes: YALI0E32791g
   Evidence: PMID 16141200
   KEGG R01030
   Note: Reaction included due to orthology with S. cerevisiae gene, added by getModelFromHomology

23. choline kinase, EC 2.7.1.32
   ATP + choline => ADP + choline phosphate + H+  (cytoplasm)
   Genes: YALI0E16907g
   Evidence: PMID 10329685
   KEGG R01021
   Note: Reaction included due to orthology with S. cerevisiae gene, added by getModelFromHomology

24. choline phosphate cytididyltransferase, EC 2.7.7.15
   choline phosphate + CTP + H+ => CDP-choline + diphosphate  (cytoplasm)
   Genes: YALI0D18271g
   KEGG R01890
   Note: Reaction included due to orthology and bidirectional BLAST with S. cerevisiae gene, added by getModelFromHomology

25. phosphatidylserine decarboxylase, EC 4.1.1.65
   H+ + phosphatidyl-L-serine => carbon dioxide + phosphatidylethanolamine  (mitochondrial membrane)
   Genes: YALI0D21604g
   Note: Reaction included due to bidirectional BLAST with S. cerevisiae gene, collapsed lipid metabolism

26. phosphatidylserine decarboxylase, EC 4.1.1.65
   H+ + phosphatidyl-L-serine => carbon dioxide + phosphatidylethanolamine  (Golgi membrane)
   Genes: YALI0D03480g
   Note: Reaction included due to bidirectional BLAST with S. cerevisiae gene, collapsed lipid metabolism

27. phosphatidylserine decarboxylase, EC 4.1.1.65
   H+ + phosphatidyl-L-serine => carbon dioxide + phosphatidylethanolamine  (vacuolar membrane)
   Genes: YALI0D03480g
   Note: Reaction included due to bidirectional BLAST with S. cerevisiae gene, collapsed lipid metabolism

28. phospholipase D
   H2O + phosphatidylcholine => choline + H+ + phosphatidate  (cell envelope)
   Genes: YALI0E18898g
   Note: Reaction included due to bidirectional BLAST with S. cerevisiae gene, collapsed lipid metabolism

29. DAG kinase, EC 2.7.1.174
   CTP + diglyceride => H+ + CDP + phosphatidate  (endoplasmic reticulum membrane)
   Genes: YALI0F19052g
   Evidence: PMID 22345606
   Note: Reaction included due to bidirectional BLAST with S. cerevisiae gene, collapsed lipid metabolism

30. CDP-diacylglycerol synthase, EC 2.7.7.41
   H+ + CTP + phosphatidate <=> diphosphate + CDP-diacylglycerol  (endoplasmic reticulum membrane)
   Genes: YALI0E14443g
   Note: Reaction included due to bidirectional BLAST with S. cerevisiae gene, collapsed lipid metabolism

31. phosphatidylinositol synthase, EC 2.7.8.11
   myo-inositol + CDP-diacylglycerol => H+ + CMP + 1-phosphatidyl-1D-myo-inositol  (endoplasmic reticulum membrane)
   Genes: YALI0F20328g
   Note: Reaction included due to bidirectional BLAST with S. cerevisiae gene, collapsed lipid metabolism

32. PS synthase, EC 2.7.8.8
   L-serine + CDP-diacylglycerol => H+ + CMP + phosphatidyl-L-serine  (endoplasmic reticulum membrane)
   Genes: YALI0D08514g
   Note: Reaction included due to bidirectional BLAST with S. cerevisiae gene, collapsed lipid metabolism

33. PC phospholipase B, EC 3.1.1.5
   H2O + phosphatidylcholine => H+ + 1-acylglycerophosphocholine + fatty acid  (cell envelope)
   Genes: YALI0E16060g or YALI0D08206g or YALI0B01771g or YALI0E22462g
   Evidence: PMID 22345606
   Note: Reaction included due to bidirectional BLAST with S. cerevisiae gene, collapsed lipid metabolism

34. LPC phospholipase B, EC 3.1.1.5
   H2O + 1-acylglycerophosphocholine => H+ + sn-glycero-3-phosphocholine + fatty acid  (cell envelope)
   Genes: YALI0E16060g or YALI0D08206g or YALI0B01771g or YALI0E22462g
   Evidence: PMID 22345606
   Note: Reaction included due to bidirectional BLAST with S. cerevisiae gene, collapsed lipid metabolism

35. PE phospholipase B, EC 3.1.1.5
   H2O + phosphatidylethanolamine => H+ + fatty acid + 1-acylglycerophosphoethanolamine  (cell envelope)
   Genes: YALI0E16060g or YALI0D08206g or YALI0B01771g or YALI0E22462g
   Evidence: PMID 22345606
   Note: Reaction included due to bidirectional BLAST with S. cerevisiae gene, collapsed lipid metabolism

36. LPE phospholipase B, EC 3.1.1.5
   H2O + 1-acylglycerophosphoethanolamine => H+ + sn-glycero-3-phosphoethanolamine + fatty acid  (cell envelope)
   Genes: YALI0E16060g or YALI0D08206g or YALI0B01771g or YALI0E22462g
   Evidence: PMID 22345606
   Note: Reaction included due to bidirectional BLAST with S. cerevisiae gene, collapsed lipid metabolism

37. PS phospholipase B, EC 3.1.1.5
   H2O + phosphatidyl-L-serine => H+ + fatty acid + 1-acylglycerophosphoserine  (cell envelope)
   Genes: YALI0E16060g or YALI0D08206g or YALI0B01771g or YALI0E22462g
   Evidence: PMID 22345606
   Note: Reaction included due to bidirectional BLAST with S. cerevisiae gene, collapsed lipid metabolism

38. LPS phospholipase B, EC 3.1.1.5
   H2O + 1-acylglycerophosphoserine => H+ + sn-glycero-3-phosphoserine + fatty acid  (cell envelope)
   Genes: YALI0E16060g or YALI0D08206g or YALI0B01771g or YALI0E22462g
   Evidence: PMID 22345606
   Note: Reaction included due to bidirectional BLAST with S. cerevisiae gene, collapsed lipid metabolism

39. PI phospholipase B, EC 3.1.1.5
   H2O + 1-phosphatidyl-1D-myo-inositol => H+ + fatty acid + 1-acylglycerophosphoinositol  (cell envelope)
   Genes: YALI0E16060g or YALI0D08206g or YALI0B01771g or YALI0E22462g
   Evidence: PMID 22345606
   Note: Reaction included due to bidirectional BLAST with S. cerevisiae gene, collapsed lipid metabolism

40. LPI phospholipase B, EC 3.1.1.5
   H2O + 1-acylglycerophosphoinositol => H+ + 1-(sn-glycero-3-phospho)-1D-myo-inositol + fatty acid  (cell envelope)
   Genes: YALI0E16060g or YALI0D08206g or YALI0B01771g or YALI0E22462g
   Evidence: PMID 22345606
   Note: Reaction included due to bidirectional BLAST with S. cerevisiae gene, collapsed lipid metabolism

41. DGPP phosphatase, EC 3.1.3.4, 3.1.3.81
   H2O + 1,2-diacylglycerol 3-diphosphate => phosphate + H+ + phosphatidate  (vacuolar membrane)
   Genes: YALI0B14531g
   Evidence: PMID 22345606
   Note: Reaction included due to bidirectional BLAST with S. cerevisiae gene, collapsed lipid metabolism

42. lysoPA phosphatase, vacuolar membrane, EC 3.1.3.4, 3.1.3.81
   H2O + 1-acyl-sn-glycerol 3-phosphate => phosphate + 1-monoglyceride  (vacuolar membrane)
   Genes: YALI0B14531g
   Evidence: PMID 22345606
   Note: Reaction included due to bidirectional BLAST with S. cerevisiae gene, collapsed lipid metabolism

43. PC phospholipase A2, lipid particle, EC 3.1.1.3
   H2O + phosphatidylcholine => H+ + fatty acid + 1-acylglycerophosphocholine  (lipid particle)
   Genes: YALI0F10010g
   Evidence: PMID 22345606
   Note: Reaction included due to bidirectional BLAST with S. cerevisiae gene, collapsed lipid metabolism

44. PE phospholipase A2, lipid particle, EC 3.1.1.3
   H2O + phosphatidylethanolamine => H+ + fatty acid + 1-acylglycerophosphoethanolamine  (lipid particle)
   Genes: YALI0F10010g
   Evidence: PMID 22345606
   Note: Reaction included due to bidirectional BLAST with S. cerevisiae gene, collapsed lipid metabolism

45. glycerol-3-phosphate dehydrogenase (fad), EC 1.1.5.3
   FAD + glycerol 3-phosphate => dihydroxyacetone phosphate + FADH2  (mitochondrion)
   Genes: YALI0B13970g
   KEGG R00848
   Note: Reaction included due to orthology and bidirectional BLAST with S. cerevisiae gene, added by getModelFromHomology

46. glycerol-3-phosphate dehydrogenase (NAD), EC 1.1.1.8
   dihydroxyacetone phosphate + H+ + NADH => glycerol 3-phosphate + NAD  (mitochondrion)
   Genes: YALI0B02948g
   KEGG R00842
   Note: Reaction included due to orthology and bidirectional BLAST with S. cerevisiae gene, added by getModelFromHomology

Genes: YALI0F23837g, YALI0E14443g, YALI0E16907g, YALI0D18271g, YALI0C10989g, YALI0B13970g, YALI0B02948g, YALI0C00209g, YALI0E32791g, YALI0E06061g, YALI0E12441g, YALI0E14102g, YALI0F20328g, YALI0D21604g, YALI0D03480g, YALI0D08514g, YALI0C06303g, YALI0E18898g, YALI0F19052g, YALI0A14157g, YALI0D17842g, YALI0C14036g, YALI0B11044g, YALI0E16060g, YALI0D08206g, YALI0B01771g, YALI0E22462g, YALI0F08217g, YALI0B14531g, YALI0F10010g

Subsystem: Glycerophospholipid metabolism